Listeria_monocytogenes_Finland_1988 (opencobra/cobratoolbox), a genome-scale metabolic model of Listeria monocytogenes: subsystems with one or two reactions

Benzoate degradation
- 2-Hydroxymuconate <-> 4-Oxalocrotonate in the cytosol. 4-oxalocrotonate tautomerase, encoded by 393127.9.peg.2533.

beta-Alanine metabolism
- L-aspartate(1-) + H+ -> beta-alanine + CO2 in the cytosol. Aspartate 1-Decarboxylase (EC 4.1.1.11, 4.1.1.15), encoded by 393127.9.peg.1917.

Biotin metabolism
- Biotinyl-5-AMP + Diphosphate -> ATP + Biotin + H+ in the cytosol. biotin-[acetyl-CoA-carboxylase] ligase, irreversible, encoded by 393127.9.peg.1921.
- Holocarboxylase (biotin covalent bound to Lys residue of apoC) + ATP + Bicarbonate -> ADP + Carboxybiotin-carboxyl-carrier protein + H+ + phosphate in the cytosol. biotin-carboxyl-carrier-protein:carbon-dioxide ligase (ADP-forming), encoded by 393127.9.peg.1362 and 393127.9.peg.1363 and 393127.9.peg.1921 and 393127.9.peg.1921.

Aminobenzoate degradation
- Benzamide + H2O -> benzoate + Ammonium in the cytosol. Acylamide aminohydrolase, encoded by 393127.9.peg.298.

Oxidative phosphorylation
- 4 H+ [cytosol] + Menaquinol 8 [cytosol] + 0.5 O2 [cytosol] -> H2O [cytosol] + 4 H+ [extracellular space] + Menaquinone 8 [cytosol]. Cytochrome oxidase, proton pump (Menaquinol), no gene assigned.
- H2O + Diphosphate -> H+ + 2 phosphate in the cytosol. Inorganic Diphosphatase (EC 3.6.1.1), encoded by 393127.9.peg.1455.

Nucleotide sugar metabolism
- dTTP + D-Glucose 1-phosphate + H+ -> dTDP-glucose(2-) + Diphosphate in the cytosol. Glucose-1-Phosphate Thymidylyltransferase (EC 2.7.7.24), encoded by 393127.9.peg.1096.
- dTDP-glucose(2-) -> dTDP-4-dehydro-6-deoxy-alpha-D-glucose(2-) + H2O in the cytosol. DTDPglucose 4, 6-Dehydratase (EC 4.2.1.46), encoded by 393127.9.peg.1098.

Lipopolysaccharide biosynthesis
- phosphate + Sucrose <-> D-Fructose + D-Glucose 1-phosphate in the cytosol. Glucosyltransferase IV, reversible, encoded by 393127.9.peg.272.
- dTDP-4-dehydro-6-deoxy-L-mannose(2-) + H+ + NADPH <-> dTDP-L-rhamnose + NADP+ in the cytosol. dTDP-4-dehydrorhamnose reductase, reversible, encoded by 393127.9.peg.1099.

tRNA Charging
- L-Glutamyl-tRNA(Glu) + H+ + NADPH -> L-Glutamate 1-semialdehyde + NADP+ + tRNA (Glu) in the cytosol. glutamyl-tRNA reductase (EC 1.2.1.70), encoded by 393127.9.peg.1566.
- ATP + L-glutamate(1-) + tRNA (Glu) -> AMP + L-Glutamyl-tRNA(Glu) + Diphosphate in the cytosol. Glutamyl-tRNA synthetase (EC 6.1.1, 6.1.1.17, 6.1.1.24), encoded by 393127.9.peg.250.

Tetrahydrobiopterin metabolism
- GTP + H2O -> 7,8-dihydroneopterin 3-triphosphate(4-) + Formate + H+ in the cytosol. GTP Cyclohydrolase I (EC 3.5.4.16), encoded by 393127.9.peg.1950.

Miscellaneous
- CO2 + H2O <-> H+ + Bicarbonate in the cytosol. Carboxylic Acid Dissociation, no gene assigned.

Biosynthesis of siderophore group nonribosomal peptides
- H2O + Isochorismate -> 2,3-Dihydro-2,3-dihydroxybenzoate + pyruvate in the cytosol. isochorismatase (EC 3.3.2.1), encoded by 393127.9.peg.633.

Lipoate metabolism
- ATP + Lipoate <-> lipoyl-AMP(1-) + Diphosphate in the cytosol. RE1944 (EC 2.7.7.63, 6.3.1.20), encoded by 393127.9.peg.942 or 393127.9.peg.769.

Naphthalene degradation
- Naphthyl-2-methyl-succinic acid + Succinyl-CoA <-> Naphthyl-2-methyl-succinyl-CoA + Succinate in the cytosol. Acetyl-CoA:acetoacetyl-CoA transferase, alpha subunit (EC 2.8.3.8), encoded by 393127.9.peg.2196.

Plant polysaccharide degradation
- H2O + Sucrose -> D-Fructose + D-glucose in the cytosol. sucrose hydrolyzing enzyme (EC 2.4.1.10, 2.4.1.4, 2.4.1.9), encoded by 393127.9.peg.195.

Others
- H2O + Peptide-L-methionine + Oxidized thioredoxin <-> Peptide-L-methionine (R)-S-oxide + Reduced thioredoxin in the cytosol. Peptide-methionine thioredoxin-disulfide S-oxidoreductase, encoded by 393127.9.peg.1877.

Sulfur metabolism
- H+ + NADPH + Oxidized thioredoxin <-> NADP+ + Reduced thioredoxin in the cytosol. Thioredoxin reductase (EC 1.8.1.9), encoded by 393127.9.peg.2441 or 393127.9.peg.1980 or 393127.9.peg.2354.